# Propanoate metabolism - Undibacterium sp. YM2
KEGG pathway uny00640
Organism: Undibacterium sp. YM2 (Prokaryotes > Bacteria > Betaproteobacteria > Undibacterium)
Genes are placed on KEGG's reference pathway by orthology. The organism may not use every step.
Only part of this genome's gene assignments is listed here.
Class: Metabolism > Carbohydrate metabolism

[Methylcitrate cycle (module M00982, complete in this genome)]
1. Oxaloacetate + Propanoyl-CoA <=> 2-Methylcitrate. 2-Methylcitrate + CoA <=> Propanoyl-CoA + Oxaloacetate + H2O (R00931, EC 2.3.3.5). Catalysed by 2-methylcitrate synthase: UNDYM_3257.
2. 2-Methylcitrate => 2-Methyl-trans-aconitate. 2-Methylcitrate <=> 2-Methyl-trans-aconitate + H2O (R11263, EC 4.2.1.117). Catalysed by 2-methylcitrate dehydratase (2-methyl-trans-aconitate forming): acnM (UNDYM_3255).
3. 2-Methyl-trans-aconitate <=> (Z)-But-2-ene-1,2,3-tricarboxylate (R11264, EC 5.3.3.-). Catalysed by 2-methylaconitate isomerase: UNDYM_3254.
4. (Z)-But-2-ene-1,2,3-tricarboxylate <=> (2S,3R)-3-Hydroxybutane-1,2,3-tricarboxylate. (2S,3R)-3-Hydroxybutane-1,2,3-tricarboxylate <=> (Z)-But-2-ene-1,2,3-tricarboxylate + H2O (R04425, EC 4.2.1.99). Catalysed by aconitate hydratase A / 2-methylisocitrate dehydratase: acnA (UNDYM_2805).
5. (2S,3R)-3-Hydroxybutane-1,2,3-tricarboxylate <=> Succinate. (2S,3R)-3-Hydroxybutane-1,2,3-tricarboxylate <=> Pyruvate + Succinate (R00409, EC 4.1.3.30). Catalysed by isocitrate/methylisocitrate lyase: aceA (UNDYM_2944); methylisocitrate lyase: prpB (UNDYM_3258).
6. Succinate => Fumarate. Quinone + Succinate <=> Hydroquinone + Fumarate (R02164, EC 1.3.5.1). Catalysed by succinate dehydrogenase flavoprotein subunit: sdhA (UNDYM_2798); succinate dehydrogenase iron-sulfur subunit: sdhB (UNDYM_2797); succinate dehydrogenase cytochrome b subunit: sdhC (UNDYM_2800); succinate dehydrogenase membrane anchor subunit: sdhD (UNDYM_2799).
7. Fumarate => (S)-Malate. (S)-Malate <=> Fumarate + H2O (R01082, EC 4.2.1.2). Catalysed by fumarate hydratase, class II: fumC (UNDYM_4392).
8. (S)-Malate => Oxaloacetate. (S)-Malate + NAD+ <=> Oxaloacetate + NADH + H+ (R00342, EC 1.1.1.37). Catalysed by malate dehydrogenase: mdH (UNDYM_2802).

[Further reactions]
- Propanoyl-CoA <=> Propenoyl-CoA. Electron-transferring flavoprotein + Propanoyl-CoA <=> Reduced electron-transferring flavoprotein + Propenoyl-CoA (R04432, EC 1.3.8.1). Catalysed by butyryl-CoA dehydrogenase: acads (UNDYM_5382).
- 3-Oxopropanoate => Acetyl-CoA. 3-Oxopropanoate + CoA + NAD+ <=> Acetyl-CoA + CO2 + NADH + H+ (R00705, EC 1.2.1.18, 1.2.1.27). Catalysed by malonate-semialdehyde dehydrogenase (acetylating) / methylmalonate-semialdehyde dehydrogenase: mmsA (UNDYM_1258), mmsA (UNDYM_3767), mmsA (UNDYM_5532).
- 3-Oxopropanoate => Acetyl-CoA. 3-Oxopropanoate + CoA + NADP+ <=> Acetyl-CoA + CO2 + NADPH + H+ (R00706, EC 1.2.1.18). Catalysed by malonate-semialdehyde dehydrogenase (acetylating) / methylmalonate-semialdehyde dehydrogenase: mmsA.
- Propanoyl-CoA <=> Propionyladenylate. Propionyladenylate + CoA <=> AMP + Propanoyl-CoA (R00926, EC 6.2.1.17). Catalysed by propionyl-CoA synthetase: prpE (UNDYM_3253).
- Propionyladenylate <=> Propanoate. ATP + Propanoate <=> Diphosphate + Propionyladenylate (R01354, EC 6.2.1.17). Catalysed by propionyl-CoA synthetase: prpE.
- Enzyme N6-(dihydrolipoyl)lysine => Enzyme N6-(lipoyl)lysine. Enzyme N6-(dihydrolipoyl)lysine + NAD+ <=> Enzyme N6-(lipoyl)lysine + NADH + H+ (R07618, EC 1.8.1.4). Catalysed by dihydrolipoyl dehydrogenase: lpdA (UNDYM_1312), odhL (UNDYM_2791).
- Propanoate <=> Propanoyl phosphate. ATP + Propanoate <=> ADP + Propanoyl phosphate (R01353, EC 2.7.2.1). Catalysed by acetate kinase: ackA (UNDYM_3348).
- Acetyl-CoA => Malonyl-CoA. ATP + Acetyl-CoA + HCO3- <=> ADP + Orthophosphate + Malonyl-CoA (R00742, EC 6.4.1.2). Catalysed by acetyl-CoA carboxylase, biotin carboxylase subunit: accC (UNDYM_4517); acetyl-CoA carboxylase carboxyl transferase subunit alpha: accA (UNDYM_2849); acetyl-CoA carboxylase carboxyl transferase subunit beta: accD (UNDYM_2936); acetyl-CoA carboxylase biotin carboxyl carrier protein: fabE (UNDYM_4518).
- (S)-Methylmalonate semialdehyde => Propanoyl-CoA. (S)-Methylmalonate semialdehyde + CoA + NAD+ <=> Propanoyl-CoA + CO2 + NADH + H+ (R00935, EC 1.2.1.27). Catalysed by malonate-semialdehyde dehydrogenase (acetylating) / methylmalonate-semialdehyde dehydrogenase: mmsA.
- Succinate <=> Succinyl-CoA. ATP + Succinate + CoA <=> ADP + Orthophosphate + Succinyl-CoA (R00405, EC 6.2.1.5). Catalysed by succinyl-CoA synthetase alpha subunit: sucD (UNDYM_0598); succinyl-CoA synthetase beta subunit: sucC (UNDYM_0597).

[Modules complete in this genome]
- Methylcitrate cycle (M00982)
